Sco-GEM (hongzhonglu/AlphaGEM): Membrane Lipid Metabolism
Organism: Streptomyces coelicolor A3(2)
41 reactions and 34 genes.
The model file names no subsystems; reactions are grouped by the subsystem or pathway that their identifiers have in BiGG, VMH, KEGG or MetaCyc, so a group may be only a fragment of its pathway.

reaction | equation | compartment | EC | gene rule | PMID
rhea_31111_c: acetyl-CoA C-acyltransferase (butanoyl-CoA) (r) | 3-Oxohexanoyl-CoA + CoA → Acetyl-CoA + Butanoyl-CoA | cytoplasm | 2.3.1.16 | SCO1324 or SCO6027 or pcaF or pcaF | -
rhea_21036_c: acetyl-CoA C-acetyltransferase | 2 Acetyl-CoA ⇌ Acetoacetyl-CoA + CoA | cytoplasm | 2.3.1.9 | SCO3079 or SCO4502 or SCO5399 or SCO6731 or SCO6788 | -
HACD1: 3-hydroxyacyl-CoA dehydrogenase (acetoacetyl-CoA) | Acetoacetyl-CoA + H+ + NADH ⇌ (S)-3-Hydroxybutanoyl-CoA + NAD+ | cytoplasm | 1.1.1.35 | SCO6732 or SCO0984 | -
rhea_26558_c: 3-hydroxyacyl-CoA dehydratase (3-hydroxybutanoyl-CoA) | (S)-3-Hydroxybutanoyl-CoA ⇌ Crotonoyl-CoA + H2O | cytoplasm | 4.2.1.17 | SCO6732 or SCO4384 | -
rhea_30731_c: acyl-CoA dehydrogenase (butanoyl-CoA) | Crotonoyl-CoA + FADH2 ⇌ Butanoyl-CoA + FAD | cytoplasm | 1.3.8.7 | SCO1690 or acdB or acdH3 | -
ACACT8r: acetyl-CoA acyltransferase (hexadecanoyl-CoA) (r) | 3-Oxooctadecanoyl-CoA + CoA ⇌ Acetyl-CoA + Palmitoyl-CoA (n-C16:0CoA) | cytoplasm | 2.3.1.16 | SCO1324 or SCO6027 or pcaF or pcaF | -
rhea_11308_c: acetyl-CoA carboxylase | Acetyl-CoA + ATP + Bicarbonate → ADP + H+ + Malonyl-CoA + Phosphate | cytoplasm | 6.4.1.2 | (SCO2445 and fabG) or (accB and SCO5536 and fabG) or (SCO2445 and accA2) or (accB and SCO5536 and accA2) or (SCO2445 and accA1) or (accB and SCO5536 and accA1) | -
MCOATA: Malonyl-CoA-ACP transacylase | acyl carrier protein + Malonyl-CoA ⇌ CoA + Malonyl-[acyl-carrier protein] | cytoplasm | 2.3.1.39 | (fabD and acpP) or (fabD and acpP) or (fabD and SCO1267) or (fabD and SCO1272) | -
KAS14: beta-ketoacyl-ACP synthase | Acetyl-ACP + H+ + Malonyl-[acyl-carrier protein] → acyl carrier protein + Acetoacetyl-ACP + CO2 | cytoplasm | 2.3.1.179 | fabB2 or fabF or SCO1266 or fabF3 | -
ACOATA: Acetyl-CoA ACP transacylase | acyl carrier protein + Acetyl-CoA ⇌ Acetyl-ACP + CoA | cytoplasm | 2.3.1.180 | (SCO1271 and acpP) or (fabH and acpP) or (fabH2 and acpP) or (SCO1271 and acpP) or (fabH and acpP) or (fabH2 and acpP) or (SCO1271 and SCO1267) or (fabH and SCO1267) or (fabH2 and SCO1267) or (SCO1271 and SCO1272) or (fabH and SCO1272) or (fabH2 and SCO1272) | -
KAS15: beta-ketoacyl-ACP synthase (2) | Acetyl-CoA + H+ + Malonyl-[acyl-carrier protein] → Acetoacetyl-ACP + CO2 + CoA | cytoplasm | 2.3.1.180 | (SCO1271 and acpP) or (fabH and acpP) or (fabH2 and acpP) or (fabH4 and acpP) or (SCO6826 and acpP) or (fabH5 and acpP) or (SCO1271 and acpP) or (fabH and acpP) or (fabH2 and acpP) or (fabH4 and acpP) or (SCO6826 and acpP) or (fabH5 and acpP) or (SCO1271 and SCO1267) or (fabH and SCO1267) or (fabH2 and SCO1267) or (fabH4 and SCO1267) or (SCO6826 and SCO1267) or (fabH5 and SCO1267) or (SCO1271 and SCO1272) or (fabH and SCO1272) or (fabH2 and SCO1272) or (fabH4 and SCO1272) or (SCO6826 and SCO1272) or (fabH5 and SCO1272) | -
MACPD: Malonyl-ACP decarboxylase | H+ + Malonyl-[acyl-carrier protein] → Acetyl-ACP + CO2 | cytoplasm | 4.1.1.87 | fabB2 | -
rhea_43448_c: acyl-CoA dehydrogenase (hexadecanoyl-CoA) | FADH2 + trans-Hexadec-2-enoyl-CoA ⇌ FAD + Palmitoyl-CoA (n-C16:0CoA) | cytoplasm | 1.3.8.7 | SCO1690 or acdB or acdH3 | -
rhea_31203_c: acetyl-CoA C-acyltransferase (hexanoyl-CoA) (r) | 3-Oxooctanoyl-CoA + CoA → Acetyl-CoA + Hexanoyl-CoA (n-C6:0CoA) | cytoplasm | 2.3.1.16 | SCO1324 or SCO6027 or pcaF or pcaF | -
rhea_43464_c: acyl-CoA dehydrogenase (hexanoyl-CoA) | FADH2 + trans-Hex-2-enoyl-CoA ⇌ FAD + Hexanoyl-CoA (n-C6:0CoA) | cytoplasm | 1.3.8.7 | SCO1690 or acdB or acdH3 | -
rhea_31087_c: acetyl-CoA C-acyltransferase (octanoyl-CoA) (r) | 3-Oxodecanoyl-CoA + CoA → Acetyl-CoA + Octanoyl-CoA (n-C8:0CoA) | cytoplasm | 2.3.1.16 | SCO1324 or SCO6027 or pcaF or pcaF | -
rhea_48180_c: acyl-CoA dehydrogenase (octanoyl-CoA) | FADH2 + trans-Oct-2-enoyl-CoA ⇌ FAD + Octanoyl-CoA (n-C8:0CoA) | cytoplasm | 1.3.8.7 | SCO1690 or acdB or acdH3 | -
rhea_31183_c: acetyl-CoA C-acyltransferase (decanoyl-CoA) (r) | 3-Oxododecanoyl-CoA + CoA → Acetyl-CoA + Decanoyl-CoA (n-C10:0CoA) | cytoplasm | 2.3.1.16 | SCO1324 or SCO6027 or pcaF or pcaF | -
rhea_48176_c: acyl-CoA dehydrogenase (decanoyl-CoA) | trans-Dec-2-enoyl-CoA + FADH2 ⇌ Decanoyl-CoA (n-C10:0CoA) + FAD | cytoplasm | 1.3.8.7 | SCO1690 or acdB or acdH3 | -
rhea_31091_c: acetyl-CoA C-acyltransferase (dodecanoyl-CoA) (r) | 3-Oxotetradecanoyl-CoA + CoA → Acetyl-CoA + Dodecanoyl-CoA (n-C12:0CoA) | cytoplasm | 2.3.1.16 | SCO1324 or SCO6027 or pcaF or pcaF | -
rhea_47296_c: acyl-CoA dehydrogenase (dodecanoyl-CoA) | trans-Dodec-2-enoyl-CoA + FADH2 ⇌ Dodecanoyl-CoA (n-C12:0CoA) + FAD | cytoplasm | 1.3.8.7 | SCO1690 or acdB or acdH3 | -
rhea_18161_c: acetyl-CoA C-acyltransferase (tetradecanoyl-CoA) (r) | 3-Oxohexadecanoyl-CoA + CoA → Acetyl-CoA + Tetradecanoyl-CoA (n-C14:0CoA) | cytoplasm | 2.3.1.16 | SCO1324 or SCO6027 or pcaF or pcaF | -
rhea_47316_c: acyl-CoA dehydrogenase (tetradecanoyl-CoA) | FADH2 + trans-Tetradec-2-enoyl-CoA ⇌ FAD + Tetradecanoyl-CoA (n-C14:0CoA) | cytoplasm | 1.3.8.7 | SCO1690 or acdB or acdH3 | -
ACOAD8f: acyl-CoA dehydrogenase (octadecanoyl-CoA) | FAD + Stearoyl-CoA (n-C18:0CoA) ⇌ FADH2 + trans-Octadec-2-enoyl-CoA | cytoplasm | 1.3.99.3 | SCO1690 or acdB or acdH3 | -
CTECOAI8: 3-cis-2-trans-enoyl-CoA isomerase | Octadecenoyl-CoA (n-C18:1CoA) ⇌ trans-Octadec-2-enoyl-CoA | cytoplasm | 5.3.3.8 | SCO6732 | -
rhea_35347_c: 3-hydroxyacyl-CoA dehydratase (3-hydroxyoctadecanoyl-CoA) | (S)-3-Hydroxyoctadecanoyl-CoA ⇌ H2O + trans-Octadec-2-enoyl-CoA | cytoplasm | 1.2.1.41 | SCO6732 or SCO4384 | -
CTECOAI6: 3-cis-2-trans-enoyl-CoA isomerase | Tetradecenoyl-CoA (n-C14:1CoA) ⇌ trans-Tetradec-2-enoyl-CoA | cytoplasm | 5.3.3.8 | SCO6732 | -
rhea_31171_c: 3-hydroxyacyl-CoA dehydratase (3-hydroxytetradecanoyl-CoA) | (S)-3-Hydroxytetradecanoyl-CoA ⇌ H2O + trans-Tetradec-2-enoyl-CoA | cytoplasm | 4.2.1.17 | SCO6732 or SCO4384 | -
CTECOAI7: 3-cis-2-trans-enoyl-CoA isomerase | Hexadecenoyl-CoA (n-C16:1CoA) ⇌ trans-Hexadec-2-enoyl-CoA | cytoplasm | 5.3.3.8 | SCO6732 | -
rhea_31163_c: 3-hydroxyacyl-CoA dehydratase (3-hydroxyhexadecanoyl-CoA) | (S)-3-Hydroxyhexadecanoyl-CoA ⇌ H2O + trans-Hexadec-2-enoyl-CoA | cytoplasm | 4.2.1.17 | SCO6732 or SCO4384 | -
rhea_31143_c: 3-hydroxyacyl-CoA dehydrogenase (3-oxohexanoyl-CoA) | 3-Oxohexanoyl-CoA + H+ + NADH ⇌ (S)-3-Hydroxyhexanoyl-CoA + NAD+ | cytoplasm | 1.1.1.35 | SCO6732 or SCO0984 | -
rhea_30547_c: 3-hydroxyacyl-CoA dehydratase (3-hydroxyhexanoyl-CoA) | (S)-3-Hydroxyhexanoyl-CoA ⇌ H2O + trans-Hex-2-enoyl-CoA | cytoplasm | 4.2.1.17 | SCO6732 or SCO4384 | -
rhea_31195_c: 3-hydroxyacyl-CoA dehydrogenase (3-oxooctanoyl-CoA) | 3-Oxooctanoyl-CoA + H+ + NADH ⇌ (S)-3-Hydroxyoctanoyl-CoA + NAD+ | cytoplasm | 1.1.1.35 | SCO6732 or SCO0984 | -
rhea_31199_c: 3-hydroxyacyl-CoA dehydratase (3-hydroxyoctanoyl-CoA) | (S)-3-Hydroxyoctanoyl-CoA ⇌ H2O + trans-Oct-2-enoyl-CoA | cytoplasm | 4.2.1.17 | SCO6732 or SCO4384 | -
rhea_31187_c: 3-hydroxyacyl-CoA dehydrogenase (3-oxodecanoyl-CoA) | 3-Oxodecanoyl-CoA + H+ + NADH ⇌ (S)-3-Hydroxydecanoyl-CoA + NAD+ | cytoplasm | 1.1.1.35 | SCO6732 or SCO0984 | -
rhea_31191_c: 3-hydroxyacyl-CoA dehydratase (3-hydroxydecanoyl-CoA) | (S)-3-Hydroxydecanoyl-CoA ⇌ trans-Dec-2-enoyl-CoA + H2O | cytoplasm | 4.2.1.17 | SCO6732 or SCO4384 | -
rhea_31179_c: 3-hydroxyacyl-CoA dehydrogenase (3-oxododecanoyl-CoA) | 3-Oxododecanoyl-CoA + H+ + NADH ⇌ (S)-3-Hydroxydodecanoyl-CoA + NAD+ | cytoplasm | 1.1.1.35 | SCO6732 or SCO0984 | -
rhea_31075_c: 3-hydroxyacyl-CoA dehydratase (3-hydroxydodecanoyl-CoA) | (S)-3-Hydroxydodecanoyl-CoA ⇌ trans-Dodec-2-enoyl-CoA + H2O | cytoplasm | 4.2.1.17 | SCO6732 or SCO4384 | -
rhea_31167_c: 3-hydroxyacyl-CoA dehydrogenase (3-oxotetradecanoyl-CoA) | 3-Oxotetradecanoyl-CoA + H+ + NADH ⇌ (S)-3-Hydroxytetradecanoyl-CoA + NAD+ | cytoplasm | 1.1.1.35 | SCO6732 or SCO0984 | -
rhea_31159_c: 3-hydroxyacyl-CoA dehydrogenase (3-oxohexadecanoyl-CoA) | 3-Oxohexadecanoyl-CoA + H+ + NADH ⇌ (S)-3-Hydroxyhexadecanoyl-CoA + NAD+ | cytoplasm | 1.1.1.35 | SCO6732 or SCO0984 | -
HACD8: 3-hydroxyacyl-CoA dehydrogenase (3-oxooctadecanoyl-CoA) | 3-Oxooctadecanoyl-CoA + H+ + NADH ⇌ (S)-3-Hydroxyoctadecanoyl-CoA + NAD+ | cytoplasm | 1.1.1.35 | SCO6732 or SCO0984 | -